Rhodopseudomonas_palustris_CGA009 (jacksoncomes/CGA009_PHA_Modeling): Exchange and demand reactions
Organism: Rhodopseudomonas palustris CGA009
67 reactions.

Boundary reactions, extraorganism, closed by default: 4-Coumarate; 4-Hydroxybenzoate; 2-Oxoglutarate; D-Alanyl-D-alanine; L-Arginine; L-Asparagine; L-Aspartate; Choline; Chloride; L-Cysteine; D-Fructose; L-Glutamine; L-Glutamate; Glycerol; Glutathionedisulfide; Glutathione; L-Histidine; L-Isoleucine; L-Leucine; L-Lysine; L-Malate; D-Mannose; Nitrogen; Nitrogen; Phenol; Pimelate; L-Proline; Pyruvate; D-Ribose; Sucrose; Sulfoacetic acid; Trehalose; L-Valine; Vanillate.
Boundary reactions, extraorganism, leaves the system: 4-Coumarate; 4-Hydroxybenzoate; 2-Oxoglutarate; D-Alanyl-D-alanine; L-Arginine; L-Asparagine; L-Aspartate; Choline; Chloride; L-Cysteine; 5'-Deoxyadenosine; D-Fructose; L-Glutamine; L-Glutamate; Glycerol; Glutathionedisulfide; Glutathione; L-Histidine; L-Isoleucine; L-Leucine; L-Lysine; L-Malate; D-Mannose; Phenol; Pimelate; L-Proline; Pyruvate; D-Ribose; Sucrose; Sulfoacetic acid; Trehalose; L-Valine; Vanillate.